One subsystem of Andres (Talon-Jost/SynCom), a genome-scale metabolic model of an organism or community that the file does not name: 3 reactions and 1 gene.

- (2S)-2-Methylacyl-CoA <=> (2R)-2-Methylacyl-CoA in the cytosol. (2S)-2-Methylacyl-CoA 2-epimerase (EC 5.1.99.4), encoded by gnl_DSMZ_unitig_0_quiver_consensus_5131241_5130255. KEGG R04729; MetaNetX MNXR109085.
- (25R)-3alpha,7alpha-Dihydroxy-5beta-cholestanoyl-CoA <=> (25S)-3alpha,7alpha-Dihydroxy-5beta-cholestanoyl-CoA in the cytosol. 3alpha,7alpha-dihydroxy-5beta-cholestanoyl-CoA 25-epimerase (EC 5.1.99.4), encoded by gnl_DSMZ_unitig_0_quiver_consensus_5131241_5130255. KEGG R08739; MetaNetX MNXR112243.
- 3 H+ + (25R)-3alpha,7alpha,12alpha-Trihydroxy-5beta-cholestan-26-oyl-CoA <=> (25S)-3alpha,7alpha,12alpha-Trihydroxy-5beta-cholestan-26-oyl-CoA in the cytosol. 3alpha,7alpha,12alpha-trihydroxy-5beta-cholestan-26-oyl-CoA25-epimerase (EC 5.1.99.4), encoded by gnl_DSMZ_unitig_0_quiver_consensus_5131241_5130255. KEGG R08734; MetaNetX MNXR112240.

Subsystem: cholesterol degradation to androstenedione III (anaerobic)